One subsystem of . (ModelSEED/MicrobiomeNotebooks), a genome-scale metabolic model of Collinsella aerofaciens ATCC 25986: 12 reactions and 8 genes.
The model file names no subsystems; reactions are grouped by the subsystem or pathway that their identifiers have in BiGG, VMH, KEGG or MetaCyc, so a group may be only a fragment of its pathway.

1. 2,3-Dihydroxy-3-methylbutanoate hydro-lyase, EC 4.2.1.9
   2,3-Dihydroxy-isovalerate -> H2O + 3-Methyl-2-oxobutanoate  (cytosol)
   Genes: PAEINE_02815

2. 5,10-Methylenetetrahydrofolate:3-methyl-2-oxobutanoate hydroxymethyltransferase, EC 2.1.2.11
   H2O + 3-Methyl-2-oxobutanoate + 5-10-Methylenetetrahydrofolate -> Tetrahydrofolate + 2-Dehydropantoate  (cytosol)

3. (R)-Pantoate:NADP+ 2-oxidoreductase, EC 1.1.1.169
   NADP + Pantoate <-> NADPH + H+ + 2-Dehydropantoate  (cytosol)
   Genes: PAEINE_04625

4. CoA:apo-[acyl-carrier-protein] pantetheinephosphotransferase, EC 2.7.8.-, 2.7.8.7
   CoA + apo-ACP <-> Adenosine 3-5-bisphosphate + ACP  (cytosol)
   Genes: PAEINE_00275

5. ATP:pantothenate 4'-phosphotransferase, EC 2.7.1.33
   ATP + PAN -> ADP + H+ + 4-phosphopantothenate  (cytosol)
   Genes: PAEINE_01375 or PAEINE_10070

6. (R)-4'-Phosphopantothenate:L-cysteine ligase, EC 6.3.2.5
   CTP + L-Cysteine + 4-phosphopantothenate -> PPi + CMP + 2 H+ + (R)-4'-Phosphopantothenoyl-L-cysteine  (cytosol)
   Genes: PAEINE_06915

7. N-[(R)-4'-Phosphopantothenoyl]-L-cysteine carboxy-lyase, EC 4.1.1.36
   H+ + (R)-4'-Phosphopantothenoyl-L-cysteine -> CO2 + Phosphopantetheine  (cytosol)
   Genes: PAEINE_06915

8. ATP:pantetheine-4'-phosphate adenylyltransferase, EC 2.7.7.3
   ATP + Phosphopantetheine -> PPi + Dephospho-CoA  (cytosol)
   Genes: PAEINE_06220

9. ATP:dephospho-CoA 3'-phosphotransferase, EC 2.7.1.24
   ATP + Dephospho-CoA -> ADP + CoA + H+  (cytosol)
   Genes: PAEINE_04270

10. (R)-4'-Phosphopantothenate:L-cysteine ligase, EC 6.3.2.5, 6.3.2.51
   ATP + L-Cysteine + 4-phosphopantothenate -> PPi + AMP + 2 H+ + (R)-4'-Phosphopantothenoyl-L-cysteine  (cytosol)
   Genes: PAEINE_06915

11. ATP:pantothenate 4'-phosphotransferase, EC 2.7.1.33
   ATP + N-Pantothenoylcysteine -> ADP + H+ + (R)-4'-Phosphopantothenoyl-L-cysteine  (cytosol)
   Genes: PAEINE_01375 or PAEINE_10070

12. ATP:pantothenate 4'-phosphotransferase, EC 2.7.1.33, 2.7.1.34
   ATP + Pantetheine -> ADP + H+ + Phosphopantetheine  (cytosol)
   Genes: PAEINE_01375 or PAEINE_10070

Genes: PAEINE_06915, PAEINE_02815, PAEINE_04270, PAEINE_06220, PAEINE_00275, PAEINE_01375, PAEINE_10070, PAEINE_04625

Subsystem: Pantothenate and CoA biosynthesis